One subsystem of 48467.0 (lanl/friendlyNets), a genome-scale metabolic model of Prosthecobacter debontii: 37 reactions and 24 genes.
The model file names no subsystems; reactions are grouped by the subsystem or pathway that their identifiers have in BiGG, VMH, KEGG or MetaCyc, so a group may be only a fragment of its pathway.

1. ATP:CMP phosphotransferase, EC 2.7.4.14, 2.7.4.25
   ATP + CMP + H+ <=> ADP + CDP  (cytosol)
   Genes: SKB05285.1

2. 2'-Deoxycytidine diphosphate:oxidized-thioredoxin 2'-oxidoreductase, EC 1.17.4.1
   CDP + trdrd => H2O + dCDP + trdox  (cytosol)
   Genes: SKA84223.1 or SKA84217.1

3. ATP:dCDP phosphotransferase, EC 2.7.4.6
   dCDP + ATP <=> dCTP + ADP  (cytosol)
   Genes: SKA80535.1

4. ATP:dCMP phosphotransferase, EC 2.7.4.14, 2.7.4.25
   dCMP + ATP + H+ <=> ADP + dCDP  (cytosol)
   Genes: SKB05285.1

5. NADPH:oxidized-thioredoxin oxidoreductase, EC 1.6.4.5, 1.8.1.9
   NADPH + H+ + trdox <=> NADP + trdrd  (cytosol)
   Genes: SKB06342.1 or SKA98145.1

6. 2'-Deoxyuridine 5'-diphosphate:oxidized-thioredoxin 2'-oxidoreductase, EC 1.17.4.1
   UDP + trdrd => H2O + dUDP + trdox  (cytosol)
   Genes: SKA84223.1 or SKA84217.1

7. ATP:dUDP phosphotransferase, EC 2.7.4.6
   dUDP + ATP <=> dUTP + ADP  (cytosol)
   Genes: SKA80535.1

8. ATP:dUMP phosphotransferase, EC 2.7.4.4, 2.7.4.9
   ATP + H+ + dUMP <=> ADP + dUDP  (cytosol)
   Genes: SKA89128.1

9. ATP:CDP phosphotransferase, EC 2.7.4.6
   ATP + CDP <=> ADP + CTP  (cytosol)
   Genes: SKA80535.1

10. CTP diphosphohydrolase (diphosphate-forming), EC 3.6.1.-, 3.6.1.65, 3.6.1.8
   H2O + CTP => PPi + CMP + 2 H+  (cytosol)
   Genes: SKB03838.1

11. ATP:2'-deoxy-5-hydroxymethylcytidine-5'-diphosphate phosphotransferase, EC 2.7.4.6
   2'-Deoxy-5-hydroxymethylcytidine-5'-diphosphate + ATP => 2'-Deoxy-5-hydroxymethylcytidine-5'-triphosphate + ADP  (cytosol)
   Genes: SKA80535.1

12. 2'-Deoxycytidine 5'-monophosphate phosphohydrolase, EC 3.1.3.-, 3.1.3.5
   H2O + dCMP => Deoxycytidine + Phosphate  (cytosol)
   Genes: SKB00666.1

13. Deoxycytidine aminohydrolase, EC 3.5.4.14, 3.5.4.5
   H2O + H+ + Deoxycytidine => NH3 + Deoxyuridine  (cytosol)
   Genes: SKB07696.1

14. deoxyuridine:orthophosphate 2-deoxy-D-ribosyltransferase, EC 2.4.2.1, 2.4.2.23, 2.4.2.3
   Phosphate + Deoxyuridine <=> Uracil + deoxyribose-1-phosphate  (cytosol)
   Genes: SKB02995.1 or SKB06917.1

15. UMP:diphosphate phospho-alpha-D-ribosyltransferase, EC 2.4.2.9
   Uracil + PRPP => PPi + H+ + UMP  (cytosol)
   Genes: SKB08306.1

16. Uridine 5'-monophosphate phosphohydrolase, EC 3.1.3.5
   H2O + UMP => Uridine + Phosphate  (cytosol)
   Genes: SKB00666.1

17. Uridine:phosphate alpha-D-ribosyltransferase, EC 2.4.2.2, 2.4.2.3
   Phosphate + Uridine <=> Uracil + Ribose 1-phosphate  (cytosol)
   Genes: SKB06917.1

18. Cytidine:orthophosphate alpha-D-ribosyltransferase, EC 2.4.2.2
   Phosphate + Cytidine <=> Cytosine + Ribose 1-phosphate  (cytosol)
   Genes: SKB06917.1

19. ATP:UMP phosphotransferase, EC 2.7.4.14, 2.7.4.22, 2.7.4.4
   ATP + H+ + UMP <=> ADP + UDP  (cytosol)
   Genes: SKB03153.1

20. thymidine:phosphate deoxy-alpha-D-ribosyltransferase, EC 2.4.2.2, 2.4.2.4
   Phosphate + Thymidine <=> Thymine + deoxyribose-1-phosphate  (cytosol)
   Genes: SKB06917.1

21. dCMP aminohydrolase, EC 3.5.4.12
   H2O + H+ + dCMP => dUMP + NH3  (cytosol)
   Genes: SKB02364.1

22. 2'-Deoxyuridine 5'-monophosphate phosphohydrolase, EC 3.1.3.5
   H2O + dUMP => Phosphate + Deoxyuridine  (cytosol)
   Genes: SKB00666.1 or SKB00666.1

23. 5,10-Methylenetetrahydrofolate:dUMP C-methyltransferase, EC 2.1.1.45
   5-10-Methylenetetrahydrofolate + dUMP => dTMP + Dihydrofolate  (cytosol)
   Genes: SKB06786.1

24. Thymidylate 5'-phosphohydrolase, EC 3.1.3.35, 3.1.3.5
   dTMP + H2O => Phosphate + Thymidine  (cytosol)
   Genes: SKB00666.1

25. ATP:dTMP phosphotransferase, EC 2.7.4.12, 2.7.4.13, 2.7.4.9
   ATP + H+ + dTMP <=> ADP + dTDP  (cytosol)
   Genes: SKA89128.1

26. ATP:dTDP phosphotransferase, EC 2.7.4.6
   ATP + dTDP <=> ADP + TTP  (cytosol)
   Genes: SKA80535.1

27. Orotidine-5'-phosphate:diphosphate phospho-alpha-D-ribosyl-transferase, EC 2.4.2.10
   PRPP + Orotate => PPi + H+ + Orotidylic acid  (cytosol)
   Genes: SKA84288.1

28. orotidine-5'-phosphate carboxy-lyase (UMP-forming), EC 4.1.1.23
   Orotidylic acid + H+ => UMP + CO2  (cytosol)
   Genes: SKB08953.1

29. (S)-Dihydroorotate amidohydrolase, EC 3.5.2.3
   H2O + S-Dihydroorotate <=> N-Carbamoyl-L-aspartate + H+  (cytosol)
   Genes: SKA76160.1 or SKA96640.1

30. Cytidine-5'-monophosphate phosphohydrolase, EC 3.1.3.5, 3.1.3.91
   H2O + CMP => Phosphate + Cytidine  (cytosol)
   Genes: SKB00666.1

31. Cytidine aminohydrolase, EC 3.5.4.5
   H2O + H+ + Cytidine => NH3 + Uridine  (cytosol)
   Genes: SKB07696.1

32. hydrogen-carbonate:L-glutamine amido-ligase (ADP-forming, carbamate-phosphorylating), EC 6.3.5.5
   H2O + 2 ATP + L-Glutamine + H2CO3 => 2 ADP + Phosphate + L-Glutamate + 2 H+ + Carbamoylphosphate  (cytosol)
   Genes: SKA96695.1 and SKA88269.1

33. Carbamoyl-phosphate:L-aspartate carbamoyltransferase, EC 2.1.3.2
   L-Aspartate + Carbamoylphosphate => Phosphate + H+ + N-Carbamoyl-L-aspartate  (cytosol)
   Genes: SKB08389.1

34. ATP:UDP phosphotransferase, EC 2.7.4.6
   ATP + UDP <=> ADP + UTP  (cytosol)
   Genes: SKA80535.1

35. Uridine triphosphate pyrophosphohydrolase, EC 3.6.1.19, 3.6.1.8
   H2O + UTP => PPi + 2 H+ + UMP  (cytosol)
   Genes: SKB03838.1

36. UTP:L-glutamine amido-ligase (ADP-forming), EC 6.3.4.2
   H2O + ATP + L-Glutamine + UTP => ADP + Phosphate + L-Glutamate + CTP + 2 H+  (cytosol)
   Genes: SKA98533.1

37. UTP:ammonia ligase(ADP-forming), EC 6.3.4.2
   ATP + NH3 + UTP => ADP + Phosphate + CTP + 2 H+  (cytosol)
   Genes: SKA98533.1

Subsystem: Pyrimidine metabolism